Organism: Saccharomyces cerevisiae S288C
Source: YMDB

## Reactions of these enzymes among the pathway's metabolites
1. PA(10:0/10:0) + Hydrogen Ion + Cytidine triphosphate => Pyrophosphate + CDP-DG(10:0/10:0); enzyme: Phosphatidate cytidylyltransferase (CDS1), Phosphatidate cytidylyltransferase, mitochondrial (TAM41)
2. CDP-DG(10:0/10:0) + Glycerol 3-phosphate => PGP(10:0/10:0) + hydron + Cytidine monophosphate; enzyme: CDP-diacylglycerol--glycerol-3-phosphate 3-phosphatidyltransferase (PGS1)
3. PGP(10:0/10:0) + water => phosphate + PG(10:0/10:0); enzyme: Phosphatidylglycerophosphatase GEP4, mitochondrial (GEP4)
4. PG(10:0/10:0) + CDP-DG(23:1(9Z)/25:1(11Z)) => Cytidine monophosphate + Hydrogen Ion + CL(10:0/10:0/23:1(9Z)/25:1(11Z)); enzyme: Cardiolipin synthase (CRD1)
5. CL(10:0/10:0/23:1(9Z)/25:1(11Z)) => 1-MLCL(0:0/10:0/10:0/23:1(9Z)); enzyme: Cld1p (N1P9W4)
6. 2-MLCL(10:0/10:0/23:1(9Z)/0:0) => CL(10:0/10:0/23:1(9Z)/25:1(11Z)); enzyme: Taz1p (N1NWI7)

## Proteins
Probable 1-acyl-sn-glycerol-3-phosphate acyltransferase (SLC1, YDL052C, P33333); Glycerol-3-phosphate O-acyltransferase 1 (GPT1, YBL011W, P32784); Glycerol-3-phosphate O-acyltransferase 2 (GPT2, YKR067W, P36148); Lysophospholipid acyltransferase (ALE1, YOR175C, Q08548); CDP-diacylglycerol--glycerol-3-phosphate 3-phosphatidyltransferase (PGS1, YCL004W, P25578); Phosphatidate cytidylyltransferase (CDS1, YBR029C, P38221); Cardiolipin synthase (CRD1, YDL142C, Q07560); Lipase 5 (TGL5, YOR081C, Q12043); Lipase 4 (TGL4, YKR089C, P36165); Phosphatidylglycerophosphatase GEP4, mitochondrial (GEP4, YHR100C, P38812); Taz1p (N1NWI7); Cld1p (N1P9W4); Mitochondrial distribution and morphology protein 35 (MDM35, YKL053C-A, O60200); Mitochondrial distribution and morphology protein 10 (MDM10, YAL010C, P18409); Maintenance of mitochondrial morphology protein 1 (MMM1, YLL006W, P41800); Mitochondrial distribution and morphology protein 34 (MDM34, YGL219C, P53083); Phosphatidate cytidylyltransferase, mitochondrial (TAM41, YGR046W, P53230); Protein UPS1, mitochondrial (UPS1, YLR193C, Q05776); Lysophosphatidic acid:oleoyl-CoA acyltransferase 1 (LOA1, YPR139C, Q06508); Mitochondrial distribution and morphology protein 12 (MDM12, YOL009C, Q92328)

## Metabolites
Coenzyme A; Glycerol 3-phosphate; Pyrophosphate; LPA(16:0/0:0); Cytidine triphosphate; Palmityl-CoA; Dihydroxyacetone phosphate; Cytidine monophosphate; NADPH; NADP; hexadec-2-enoyl-CoA; palmitoyl-CoA; hydron; water; phosphate; PA(16:0/16:1(9Z)); CL(10:0/10:0/23:1(9Z)/25:1(11Z)); 1-MLCL(0:0/10:0/10:0/23:1(9Z)); 2-MLCL(10:0/10:0/23:1(9Z)/0:0); CDP-DG(10:0/10:0); CDP-DG(23:1(9Z)/25:1(11Z)); PA(10:0/10:0); Glycerone phosphate; PG(10:0/10:0); PGP(10:0/10:0)

Pathway: Cardiolipin Biosynthesis CL(10:0/10:0/23:1(9Z)/25:1(11Z)) (PW003702)